Citrate cycle (TCA cycle) - Acinetobacter baumannii AbH12O-A2
KEGG pathway abk00020
Organism: Acinetobacter baumannii AbH12O-A2 (Prokaryotes > Bacteria > other Gammaproteobacteria > Acinetobacter)
Projected from a reference pathway through KEGG orthologs, so not all of it need apply to this organism.
Class: Metabolism > Carbohydrate metabolism

[Citrate cycle (TCA cycle, Krebs cycle) (module M00009, complete in this genome)]
Step 1: Acetyl-CoA + Oxaloacetate <=> Citrate. Citrate + CoA <=> Acetyl-CoA + H2O + Oxaloacetate (R00351, EC 2.3.3.1). Catalysed by citrate synthase: gltA (LX00_14550).
Step 2: Citrate <=> Isocitrate. Citrate <=> cis-Aconitate + H2O (R01325, EC 4.2.1.3). Catalysed by aconitate hydratase: LX00_02755; aconitate hydratase 2 / 2-methylisocitrate dehydratase: LX00_11520. Then: Isocitrate <=> cis-Aconitate + H2O (R01900, EC 4.2.1.3). Catalysed by aconitate hydratase: LX00_02755; aconitate hydratase 2 / 2-methylisocitrate dehydratase: LX00_11520. Alternatively: Citrate <=> Isocitrate (R01324, EC 4.2.1.3). Catalysed by aconitate hydratase: LX00_02755; aconitate hydratase 2 / 2-methylisocitrate dehydratase: LX00_11520.
Step 3: Isocitrate => 2-Oxoglutarate. Isocitrate + NADP+ <=> Oxalosuccinate + NADPH + H+ (R01899, EC 1.1.1.42). Catalysed by isocitrate dehydrogenase: LX00_13515, LX00_13525. Then: Oxalosuccinate <=> 2-Oxoglutarate + CO2 (R00268, EC 1.1.1.42). Catalysed by isocitrate dehydrogenase: LX00_13515, LX00_13525. Alternatively: Isocitrate + NADP+ <=> 2-Oxoglutarate + CO2 + NADPH + H+ (R00267, EC 1.1.1.42). Catalysed by isocitrate dehydrogenase: LX00_13515, LX00_13525.
Step 4: 2-Oxoglutarate + Enzyme N6-(lipoyl)lysine => [Dihydrolipoyllysine-residue succinyltransferase] S-succinyldihydrolipoyllysine. 2-Oxoglutarate + Thiamin diphosphate <=> 3-Carboxy-1-hydroxypropyl-ThPP + CO2 (R00621, EC 1.2.4.2). Catalysed by 2-oxoglutarate dehydrogenase E1 component: LX00_14525. Then: 3-Carboxy-1-hydroxypropyl-ThPP + Enzyme N6-(lipoyl)lysine <=> [Dihydrolipoyllysine-residue succinyltransferase] S-succinyldihydrolipoyllysine + Thiamin diphosphate (R03316, EC 1.2.4.2). Catalysed by 2-oxoglutarate dehydrogenase E1 component: LX00_14525. Alternatively: 2-Oxoglutarate + Enzyme N6-(lipoyl)lysine <=> [Dihydrolipoyllysine-residue succinyltransferase] S-succinyldihydrolipoyllysine + CO2 (R01700, EC 1.2.4.2). Catalysed by 2-oxoglutarate dehydrogenase E1 component: LX00_14525.
Step 5: [Dihydrolipoyllysine-residue succinyltransferase] S-succinyldihydrolipoyllysine <=> Succinyl-CoA + Enzyme N6-(dihydrolipoyl)lysine. Succinyl-CoA + Enzyme N6-(dihydrolipoyl)lysine <=> CoA + [Dihydrolipoyllysine-residue succinyltransferase] S-succinyldihydrolipoyllysine (R02570, EC 2.3.1.61). Catalysed by 2-oxoglutarate dehydrogenase E2 component (dihydrolipoamide succinyltransferase): LX00_14520.
Step 6: Enzyme N6-(dihydrolipoyl)lysine <=> Enzyme N6-(lipoyl)lysine. Enzyme N6-(dihydrolipoyl)lysine + NAD+ <=> Enzyme N6-(lipoyl)lysine + NADH + H+ (R07618, EC 1.8.1.4). Catalysed by dihydrolipoyl dehydrogenase: LX00_14515, LX00_16000, LX00_08645.
Step 7: Succinyl-CoA <=> Succinate. ATP + Succinate + CoA <=> ADP + Orthophosphate + Succinyl-CoA (R00405, EC 6.2.1.5). Catalysed by succinyl-CoA synthetase alpha subunit: LX00_14505; succinyl-CoA synthetase beta subunit: sucC (LX00_14510). Alternatively: Succinyl-CoA + Acetate <=> Acetyl-CoA + Succinate (R10343, EC 2.8.3.18). Catalysed by succinyl-CoA:acetate CoA-transferase: LX00_17325.
Step 8: Succinate <=> Fumarate. Quinone + Succinate <=> Hydroquinone + Fumarate (R02164, EC 1.3.5.1). Catalysed by succinate dehydrogenase flavoprotein subunit: LX00_14535; succinate dehydrogenase iron-sulfur subunit: sdhB (LX00_14530); succinate dehydrogenase cytochrome b subunit: LX00_14545; succinate dehydrogenase membrane anchor subunit: LX00_14540.
Step 9: Fumarate <=> (S)-Malate. (S)-Malate <=> Fumarate + H2O (R01082, EC 4.2.1.2). Catalysed by fumarate hydratase, class I: LX00_02495; fumarate hydratase, class II: LX00_10935.
Step 10: (S)-Malate => Oxaloacetate. (S)-Malate + NAD+ <=> Oxaloacetate + NADH + H+ (R00342, EC 1.1.1.37). Catalysed by malate dehydrogenase: LX00_16230. Alternatively: (S)-Malate + Quinone <=> Oxaloacetate + Hydroquinone (R00361, EC 1.1.5.4). Catalysed by malate dehydrogenase (quinone): LX00_04655.

[Pyruvate oxidation, pyruvate => acetyl-CoA (module M00307, complete in this genome)]
Step 1: Pyruvate + Thiamin diphosphate => 2-(alpha-Hydroxyethyl)thiamine diphosphate. Pyruvate + Thiamin diphosphate <=> 2-(alpha-Hydroxyethyl)thiamine diphosphate + CO2 (R00014, EC 1.2.4.1). Catalysed by pyruvate dehydrogenase E1 component: aceE (LX00_17985).
Step 2: 2-(alpha-Hydroxyethyl)thiamine diphosphate + Enzyme N6-(lipoyl)lysine <=> [Dihydrolipoyllysine-residue acetyltransferase] S-acetyldihydrolipoyllysine + Thiamin diphosphate (R03270, EC 1.2.4.1). Catalysed by pyruvate dehydrogenase E1 component: aceE.
Step 3: [Dihydrolipoyllysine-residue acetyltransferase] S-acetyldihydrolipoyllysine <=> Acetyl-CoA + Enzyme N6-(dihydrolipoyl)lysine. Acetyl-CoA + Enzyme N6-(dihydrolipoyl)lysine <=> CoA + [Dihydrolipoyllysine-residue acetyltransferase] S-acetyldihydrolipoyllysine (R02569, EC 2.3.1.12). Catalysed by pyruvate dehydrogenase E2 component (dihydrolipoyllysine-residue acetyltransferase): LX00_17980, LX00_08640.
  Alternative to steps 1-3: Pyruvate => Acetyl-CoA. Pyruvate + CoA + NAD+ <=> Acetyl-CoA + CO2 + NADH + H+ (R00209, EC 1.2.1.104). Catalysed by pyruvate dehydrogenase E1 component: aceE; dihydrolipoyl dehydrogenase: LX00_14515, LX00_16000, LX00_08645; pyruvate dehydrogenase E2 component (dihydrolipoyllysine-residue acetyltransferase): LX00_17980, LX00_08640.
Step 4: Enzyme N6-(dihydrolipoyl)lysine <=> Enzyme N6-(lipoyl)lysine. Reaction R07618 (LX00_14515, LX00_16000, LX00_08645), as in step 6 of module M00009.

[Further reactions]
  Oxaloacetate => Phosphoenolpyruvate. GTP + Oxaloacetate <=> GDP + Phosphoenolpyruvate + CO2 (R00431, EC 4.1.1.32). Catalysed by phosphoenolpyruvate carboxykinase (GTP): LX00_14335.
  Oxaloacetate => Phosphoenolpyruvate. ITP + Oxaloacetate <=> IDP + Phosphoenolpyruvate + CO2 (R00726, EC 4.1.1.32). Catalysed by phosphoenolpyruvate carboxykinase (GTP): LX00_14335.

[Modules complete in this genome]
  Citrate cycle, first carbon oxidation, oxaloacetate => 2-oxoglutarate (M00010)
  Citrate cycle, second carbon oxidation, 2-oxoglutarate => oxaloacetate (M00011)
  Gluconeogenesis, oxaloacetate => fructose-6P (M00003)
  Citrate cycle (TCA cycle, Krebs cycle) (M00009)
  Pyruvate oxidation, pyruvate => acetyl-CoA (M00307)
